Carbon metabolism - Thiothrix litoralis
KEGG pathway tlo01200
Organism: Thiothrix litoralis (Prokaryotes > Bacteria > other Gammaproteobacteria > Thiothrix)
Genes are placed on KEGG's reference pathway by orthology. The organism may not use every step.
Only part of this genome's gene assignments is listed here.
Class: Pathway map

[Pentose phosphate pathway (Pentose phosphate cycle) (module M00004, complete in this genome)]
(1) beta-D-Glucose 6-phosphate => D-Glucono-1,5-lactone 6-phosphate. beta-D-Glucose 6-phosphate + NADP+ <=> D-Glucono-1,5-lactone 6-phosphate + NADPH + H+ (R02736, EC 1.1.1.363, 1.1.1.49). Catalysed by glucose-6-phosphate 1-dehydrogenase: J9253_03005, zwf (J9253_06410). Alternatively: beta-D-Glucose 6-phosphate + NAD+ <=> D-Glucono-1,5-lactone 6-phosphate + NADH + H+ (R10907, EC 1.1.1.363). Catalysed by glucose-6-phosphate 1-dehydrogenase: J9253_03005, zwf.
(2) D-Glucono-1,5-lactone 6-phosphate => 6-Phospho-D-gluconate. D-Glucono-1,5-lactone 6-phosphate + H2O <=> 6-Phospho-D-gluconate (R02035, EC 3.1.1.31). Catalysed by 6-phosphogluconolactonase: pgl (J9253_03010).
(3) 6-Phospho-D-gluconate => D-Ribulose 5-phosphate. 6-Phospho-D-gluconate + NADP+ <=> D-Ribulose 5-phosphate + CO2 + NADPH + H+ (R01528, EC 1.1.1.44). Catalysed by 6-phosphogluconate dehydrogenase: gnd (J9253_03000). Alternatively: 6-Phospho-D-gluconate + NAD+ <=> D-Ribulose 5-phosphate + CO2 + NADH + H+ (R10221, EC 1.1.1.343). Catalysed by 6-phosphogluconate dehydrogenase: gnd.
(4) D-Ribulose 5-phosphate <=> D-Xylulose 5-phosphate (R01529, EC 5.1.3.1). Catalysed by ribulose-phosphate 3-epimerase: rpe (J9253_02400).
(5) From the product of step 3: D-Ribulose 5-phosphate <=> D-Ribose 5-phosphate. D-Ribose 5-phosphate <=> D-Ribulose 5-phosphate (R01056, EC 5.3.1.6). Catalysed by ribose 5-phosphate isomerase A: rpiA (J9253_19390).
(6) D-Ribose 5-phosphate + D-Xylulose 5-phosphate <=> Sedoheptulose 7-phosphate + D-Glyceraldehyde 3-phosphate. Sedoheptulose 7-phosphate + D-Glyceraldehyde 3-phosphate <=> D-Ribose 5-phosphate + D-Xylulose 5-phosphate (R01641, EC 2.2.1.1). Catalysed by transketolase: tkt (J9253_18255).
(7) Sedoheptulose 7-phosphate + D-Glyceraldehyde 3-phosphate <=> D-Erythrose 4-phosphate + D-Fructose 6-phosphate (R08575, EC 2.2.1.2). Catalysed by transaldolase: tal (J9253_20390).
(8) D-Erythrose 4-phosphate + D-Xylulose 5-phosphate <=> D-Fructose 6-phosphate + D-Glyceraldehyde 3-phosphate. D-Fructose 6-phosphate + D-Glyceraldehyde 3-phosphate <=> D-Erythrose 4-phosphate + D-Xylulose 5-phosphate (R01067, EC 2.2.1.1). Catalysed by transketolase: tkt.
(9) D-Fructose 6-phosphate <=> alpha-D-Glucose 6-phosphate. alpha-D-Glucose 6-phosphate <=> D-Fructose 6-phosphate (R13199, EC 5.3.1.9). Catalysed by glucose-6-phosphate isomerase: pgi (J9253_16310).
(10) alpha-D-Glucose 6-phosphate <=> beta-D-Glucose 6-phosphate (R02739, EC 5.3.1.9). Catalysed by glucose-6-phosphate isomerase: pgi.

[Glycolysis (Embden-Meyerhof pathway), glucose => pyruvate (module M00001, complete in this genome)]
(1) alpha-D-Glucose => alpha-D-Glucose 6-phosphate. ATP + alpha-D-Glucose <=> ADP + alpha-D-Glucose 6-phosphate (R01786, EC 2.7.1.2). Catalysed by glucokinase: glk (J9253_04575).
(2) alpha-D-Glucose 6-phosphate <=> D-Fructose 6-phosphate. Reaction R13199 (pgi), as in step 9 of module M00004.
(3) D-Fructose 6-phosphate => D-Fructose 1,6-bisphosphate. ATP + D-Fructose 6-phosphate <=> ADP + D-Fructose 1,6-bisphosphate (R00756, EC 2.7.1.11). Catalysed by ATP-dependent phosphofructokinase / diphosphate-dependent phosphofructokinase: J9253_18145.
(4) D-Fructose 1,6-bisphosphate <=> Glycerone phosphate + D-Glyceraldehyde 3-phosphate (R01068, EC 4.1.2.13). Catalysed by fructose-bisphosphate aldolase, class I: J9253_10270; fructose-bisphosphate aldolase, class II: fba (J9253_18275).
(5) Glycerone phosphate <=> D-Glyceraldehyde 3-phosphate. D-Glyceraldehyde 3-phosphate <=> Glycerone phosphate (R01015, EC 5.3.1.1). Catalysed by triosephosphate isomerase (TIM): J9253_11225.
(6) D-Glyceraldehyde 3-phosphate <=> 3-Phospho-D-glyceroyl phosphate. D-Glyceraldehyde 3-phosphate + Orthophosphate + NAD+ <=> 3-Phospho-D-glyceroyl phosphate + NADH + H+ (R01061, EC 1.2.1.12). Catalysed by glyceraldehyde 3-phosphate dehydrogenase (phosphorylating): gap (J9253_18260).
(7) 3-Phospho-D-glyceroyl phosphate <=> 3-Phospho-D-glycerate. ATP + 3-Phospho-D-glycerate <=> ADP + 3-Phospho-D-glyceroyl phosphate (R01512, EC 2.7.2.3). Catalysed by phosphoglycerate kinase: J9253_18265.
(8) 3-Phospho-D-glycerate <=> 2-Phospho-D-glycerate. 2-Phospho-D-glycerate <=> 3-Phospho-D-glycerate (R01518, EC 5.4.2.12). Catalysed by 2,3-bisphosphoglycerate-independent phosphoglycerate mutase: J9253_18475.
(9) 2-Phospho-D-glycerate <=> Phosphoenolpyruvate. 2-Phospho-D-glycerate <=> Phosphoenolpyruvate + H2O (R00658, EC 4.2.1.11). Catalysed by enolase 1/2/3: eno (J9253_02315).
(10) Phosphoenolpyruvate => Pyruvate. ATP + Pyruvate <=> ADP + Phosphoenolpyruvate (R00200, EC 2.7.1.40). Catalysed by pyruvate kinase: J9253_08880, pyk (J9253_18270).

[Citrate cycle (TCA cycle, Krebs cycle) (module M00009, complete in this genome)]
(1) Acetyl-CoA + Oxaloacetate <=> Citrate. Citrate + CoA <=> Acetyl-CoA + H2O + Oxaloacetate (R00351, EC 2.3.3.1, 2.3.3.5). Catalysed by citrate synthase: J9253_03590; 2-methylcitrate synthase: prpC (J9253_08495).
(2) Citrate => Isocitrate. Citrate <=> cis-Aconitate + H2O (R01325, EC 4.2.1.3). Catalysed by aconitate hydratase 2 / 2-methylisocitrate dehydratase: acnB (J9253_03595). Then: Isocitrate <=> cis-Aconitate + H2O (R01900, EC 4.2.1.3). Catalysed by aconitate hydratase 2 / 2-methylisocitrate dehydratase: acnB. Alternatively: Citrate <=> Isocitrate (R01324, EC 4.2.1.3). Catalysed by aconitate hydratase 2 / 2-methylisocitrate dehydratase: acnB.
(3) Isocitrate => 2-Oxoglutarate. Isocitrate + NADP+ <=> Oxalosuccinate + NADPH + H+ (R01899, EC 1.1.1.42). Catalysed by isocitrate dehydrogenase: J9253_02670, icd (J9253_05420), J9253_13275. Then: Oxalosuccinate <=> 2-Oxoglutarate + CO2 (R00268, EC 1.1.1.42). Catalysed by isocitrate dehydrogenase: J9253_02670, icd, J9253_13275. Alternatively: Isocitrate + NADP+ <=> 2-Oxoglutarate + CO2 + NADPH + H+ (R00267, EC 1.1.1.42). Catalysed by isocitrate dehydrogenase: J9253_02670, icd, J9253_13275.
(4) 2-Oxoglutarate + Enzyme N6-(lipoyl)lysine => [Dihydrolipoyllysine-residue succinyltransferase] S-succinyldihydrolipoyllysine. 2-Oxoglutarate + Thiamin diphosphate <=> 3-Carboxy-1-hydroxypropyl-ThPP + CO2 (R00621, EC 1.2.4.2). Catalysed by 2-oxoglutarate dehydrogenase E1 component: J9253_03150, J9253_08005. Then: 3-Carboxy-1-hydroxypropyl-ThPP + Enzyme N6-(lipoyl)lysine <=> [Dihydrolipoyllysine-residue succinyltransferase] S-succinyldihydrolipoyllysine + Thiamin diphosphate (R03316, EC 1.2.4.2). Catalysed by 2-oxoglutarate dehydrogenase E1 component: J9253_03150, J9253_08005. Alternatively: 2-Oxoglutarate + Enzyme N6-(lipoyl)lysine <=> [Dihydrolipoyllysine-residue succinyltransferase] S-succinyldihydrolipoyllysine + CO2 (R01700, EC 1.2.4.2). Catalysed by 2-oxoglutarate dehydrogenase E1 component: J9253_03150, J9253_08005.
(5) [Dihydrolipoyllysine-residue succinyltransferase] S-succinyldihydrolipoyllysine => Succinyl-CoA + Enzyme N6-(dihydrolipoyl)lysine. Succinyl-CoA + Enzyme N6-(dihydrolipoyl)lysine <=> CoA + [Dihydrolipoyllysine-residue succinyltransferase] S-succinyldihydrolipoyllysine (R02570, EC 2.3.1.61). Catalysed by 2-oxoglutarate dehydrogenase E2 component (dihydrolipoamide succinyltransferase): odhB (J9253_03570).
(6) Enzyme N6-(dihydrolipoyl)lysine => Enzyme N6-(lipoyl)lysine. Enzyme N6-(dihydrolipoyl)lysine + NAD+ <=> Enzyme N6-(lipoyl)lysine + NADH + H+ (R07618, EC 1.8.1.4). Catalysed by dihydrolipoyl dehydrogenase: lpdA (J9253_03575), lpdA (J9253_06825), lpdA (J9253_16870).
(7) Succinyl-CoA <=> Succinate. ATP + Succinate + CoA <=> ADP + Orthophosphate + Succinyl-CoA (R00405, EC 6.2.1.5). Catalysed by succinyl-CoA synthetase alpha subunit: sucD (J9253_03585); succinyl-CoA synthetase beta subunit: sucC (J9253_03580).
(8) Succinate <=> Fumarate. Quinone + Succinate <=> Hydroquinone + Fumarate (R02164, EC 1.3.5.1). Catalysed by succinate dehydrogenase flavoprotein subunit: J9253_08025; succinate dehydrogenase iron-sulfur subunit: J9253_08030; succinate dehydrogenase cytochrome b subunit: sdhC (J9253_08015); succinate dehydrogenase membrane anchor subunit: sdhD (J9253_08020).
(9) Fumarate <=> (S)-Malate. (S)-Malate <=> Fumarate + H2O (R01082, EC 4.2.1.2). Catalysed by fumarate hydratase, class I: J9253_07845.
(10) (S)-Malate => Oxaloacetate. (S)-Malate + Quinone <=> Oxaloacetate + Hydroquinone (R00361, EC 1.1.5.4). Catalysed by malate dehydrogenase (quinone): mqo (J9253_08535).

[Methylcitrate cycle (module M00982, complete in this genome)]
(1) Oxaloacetate + Propanoyl-CoA <=> 2-Methylcitrate. 2-Methylcitrate + CoA <=> Propanoyl-CoA + Oxaloacetate + H2O (R00931, EC 2.3.3.5). Catalysed by 2-methylcitrate synthase: prpC.
(2) 2-Methylcitrate => 2-Methyl-trans-aconitate. 2-Methylcitrate <=> 2-Methyl-trans-aconitate + H2O (R11263, EC 4.2.1.117). Catalysed by 2-methylcitrate dehydratase (2-methyl-trans-aconitate forming): acnD (J9253_08500).
(3) 2-Methyl-trans-aconitate <=> (Z)-But-2-ene-1,2,3-tricarboxylate (R11264, EC 5.3.3.-). Catalysed by 2-methylaconitate isomerase: prpF (J9253_08505).
(4) (Z)-But-2-ene-1,2,3-tricarboxylate <=> (2S,3R)-3-Hydroxybutane-1,2,3-tricarboxylate. (2S,3R)-3-Hydroxybutane-1,2,3-tricarboxylate <=> (Z)-But-2-ene-1,2,3-tricarboxylate + H2O (R04425, EC 4.2.1.99). Catalysed by aconitate hydratase 2 / 2-methylisocitrate dehydratase: acnB.
(5) (2S,3R)-3-Hydroxybutane-1,2,3-tricarboxylate <=> Succinate. (2S,3R)-3-Hydroxybutane-1,2,3-tricarboxylate <=> Pyruvate + Succinate (R00409, EC 4.1.3.30). Catalysed by isocitrate/methylisocitrate lyase: aceA (J9253_08530); methylisocitrate lyase: prpB (J9253_08490).
(6) Succinate <=> Fumarate. Reaction R02164 (J9253_08025, J9253_08030, sdhC, sdhD), as in step 8 of module M00009.
(7) Fumarate <=> (S)-Malate. Reaction R01082 (J9253_07845), as in step 9 of module M00009.
(8) (S)-Malate => Oxaloacetate. Reaction R00361 (mqo), as in step 10 of module M00009.

[Entner-Doudoroff pathway, glucose-6P => glyceraldehyde-3P + pyruvate (module M00008, complete in this genome)]
(1) beta-D-Glucose 6-phosphate => D-Glucono-1,5-lactone 6-phosphate. Reaction R02736 (J9253_03005, zwf), as in step 1 of module M00004.
(2) D-Glucono-1,5-lactone 6-phosphate => 6-Phospho-D-gluconate. Reaction R02035 (pgl), as in step 2 of module M00004.
(3) 6-Phospho-D-gluconate => 2-Dehydro-3-deoxy-6-phospho-D-gluconate. 6-Phospho-D-gluconate <=> 2-Dehydro-3-deoxy-6-phospho-D-gluconate + H2O (R02036, EC 4.2.1.12). Catalysed by phosphogluconate dehydratase: J9253_06405.
(4) 2-Dehydro-3-deoxy-6-phospho-D-gluconate <=> D-Glyceraldehyde 3-phosphate + Pyruvate (R05605, EC 4.1.2.14). Catalysed by 2-dehydro-3-deoxyphosphogluconate aldolase / (4S)-4-hydroxy-2-oxoglutarate aldolase: J9253_06400.

[Glycine cleavage system (module M00621, complete in this genome)]
(1) Glycine + Lipoylprotein <=> [Protein]-S8-aminomethyldihydrolipoyllysine + CO2 (R03425, EC 1.4.4.2). Catalysed by glycine cleavage system P protein (glycine dehydrogenase): gcvP (J9253_10725).
(2) [Protein]-S8-aminomethyldihydrolipoyllysine + Tetrahydrofolate <=> Dihydrolipoylprotein + 5,10-Methylenetetrahydrofolate + Ammonia (R04125, EC 2.1.2.10). Catalysed by glycine cleavage system T protein (aminomethyltransferase): gcvT (J9253_10735).
(3) Dihydrolipoylprotein => Lipoylprotein. Dihydrolipoylprotein + NAD+ <=> Lipoylprotein + NADH + H+ (R03815, EC 1.8.1.4). Catalysed by dihydrolipoyl dehydrogenase: lpdA.
(4) From the substrate of step 2: Glycine + Tetrahydrofolate => Ammonia + 5,10-Methylenetetrahydrofolate. Glycine + Tetrahydrofolate + NAD+ <=> 5,10-Methylenetetrahydrofolate + Ammonia + CO2 + NADH + H+ (R01221, EC 1.4.1.27). Catalysed by glycine cleavage system P protein (glycine dehydrogenase): gcvP; dihydrolipoyl dehydrogenase: lpdA; glycine cleavage system T protein (aminomethyltransferase): gcvT; glycine cleavage system H protein: gcvH (J9253_10730).

[Phosphate acetyltransferase-acetate kinase pathway, acetyl-CoA => acetate (module M00579, complete in this genome)]
(1) Acetyl-CoA <=> Acetyl phosphate. Acetyl-CoA + Orthophosphate <=> CoA + Acetyl phosphate (R00230, EC 2.3.1.8). Catalysed by phosphate acetyltransferase: pta (J9253_08115).
(2) Acetyl phosphate <=> Acetate. ATP + Acetate <=> ADP + Acetyl phosphate (R00315, EC 2.7.2.1). Catalysed by acetate kinase: J9253_08110.

[CAM (Crassulacean acid metabolism), light (module M00169, complete in this genome)]
(1) (S)-Malate <=> Pyruvate + CO2. (S)-Malate + NADP+ <=> Pyruvate + CO2 + NADPH + H+ (R00216, EC 1.1.1.40). Catalysed by malate dehydrogenase (oxaloacetate-decarboxylating)(NADP+): J9253_14660, J9253_16485.
(2) Pyruvate => Phosphoenolpyruvate. ATP + Pyruvate + Orthophosphate <=> AMP + Phosphoenolpyruvate + Diphosphate (R00206, EC 2.7.9.1). Catalysed by pyruvate, orthophosphate dikinase: J9253_08095.

[Reductive pentose phosphate cycle (Calvin cycle) (module M00165, partly present)]
(1) CO2 + D-Ribulose 1,5-bisphosphate => 3-Phospho-D-glycerate. D-Ribulose 1,5-bisphosphate + CO2 + H2O <=> 2 3-Phospho-D-glycerate (R00024, EC 4.1.1.39). Catalysed by ribulose-bisphosphate carboxylase large chain: J9253_03225, J9253_03270, J9253_17580; ribulose-bisphosphate carboxylase small chain: J9253_03265, J9253_17575.
(2) 3-Phospho-D-glycerate <=> 3-Phospho-D-glyceroyl phosphate. Reaction R01512 (J9253_18265), as in step 7 of module M00001.
(3) 3-Phospho-D-glyceroyl phosphate <=> D-Glyceraldehyde 3-phosphate. Reaction R01061 (gap), as in step 6 of module M00001.
(4) D-Glyceraldehyde 3-phosphate <=> Glycerone phosphate. Reaction R01015 (J9253_11225), as in step 5 of module M00001.
(5) D-Glyceraldehyde 3-phosphate + Glycerone phosphate <=> D-Fructose 1,6-bisphosphate. Reaction R01068 (J9253_10270, fba), as in step 4 of module M00001.
(6) D-Fructose 1,6-bisphosphate => D-Fructose 6-phosphate. D-Fructose 1,6-bisphosphate + H2O <=> D-Fructose 6-phosphate + Orthophosphate (R00762, EC 3.1.3.11). Catalysed by fructose-1,6-bisphosphatase I: J9253_16640.
(7) D-Fructose 6-phosphate + D-Glyceraldehyde 3-phosphate <=> D-Erythrose 4-phosphate + D-Xylulose 5-phosphate. Reaction R01067 (tkt), as in step 8 of module M00004.
(8) D-Erythrose 4-phosphate + Glycerone phosphate => Sedoheptulose 1,7-bisphosphate. Sedoheptulose 1,7-bisphosphate <=> Glycerone phosphate + D-Erythrose 4-phosphate (R01829, EC 4.1.2.13). Catalysed by fructose-bisphosphate aldolase, class I: J9253_10270; fructose-bisphosphate aldolase, class II: fba.
(9) From the product of step 7: D-Erythrose 4-phosphate + D-Fructose 6-phosphate <=> Sedoheptulose 7-phosphate + D-Glyceraldehyde 3-phosphate. Reaction R08575 (tal), as in step 7 of module M00004.
(10) From the product of step 8: Sedoheptulose 1,7-bisphosphate => Sedoheptulose 7-phosphate. Reaction R01845.
(11) Sedoheptulose 7-phosphate + D-Glyceraldehyde 3-phosphate <=> D-Ribose 5-phosphate + D-Xylulose 5-phosphate. Reaction R01641 (tkt), as in step 6 of module M00004.
(12) D-Ribose 5-phosphate <=> D-Ribulose 5-phosphate. Reaction R01056 (rpiA), as in step 5 of module M00004.
(13) From the product of step 11: D-Xylulose 5-phosphate <=> D-Ribulose 5-phosphate. Reaction R01529 (rpe), as in step 4 of module M00004.
(14) D-Ribulose 5-phosphate => D-Ribulose 1,5-bisphosphate. Reaction R01523.

[Reductive citrate cycle (Arnon-Buchanan cycle) (module M00173, partly present)]
(1) Acetyl-CoA <=> Pyruvate. 2 Reduced ferredoxin + Acetyl-CoA + CO2 + 2 H+ <=> 2 Oxidized ferredoxin + Pyruvate + CoA (R01196, EC 1.2.7.1). Catalysed by pyruvate ferredoxin oxidoreductase alpha subunit: porA (J9253_04670); pyruvate ferredoxin oxidoreductase beta subunit: J9253_04665; pyruvate ferredoxin oxidoreductase gamma subunit: J9253_04675.
(2) Pyruvate => Phosphoenolpyruvate. ATP + Pyruvate + H2O <=> AMP + Phosphoenolpyruvate + Orthophosphate (R00199, EC 2.7.9.2). Catalysed by pyruvate, water dikinase: ppsA (J9253_08770). Alternatively: Reaction R00206 (J9253_08095), as in step 2 of module M00169.
(3) Phosphoenolpyruvate => Oxaloacetate. Orthophosphate + Oxaloacetate <=> H2O + Phosphoenolpyruvate + CO2 (R00345, EC 4.1.1.31). Catalysed by phosphoenolpyruvate carboxylase: ppc (J9253_12580).
  Alternative to steps 2-3: Pyruvate => Oxaloacetate. ATP + Pyruvate + HCO3- <=> ADP + Orthophosphate + Oxaloacetate (R00344, EC 6.4.1.1). Catalysed by pyruvate carboxylase: J9253_06320.
(4) Oxaloacetate <=> (S)-Malate. Reaction R00342.
(5) (S)-Malate <=> Fumarate. Reaction R01082 (J9253_07845), as in step 9 of module M00009.
(6) Fumarate <=> Succinate. Reaction R02164 (J9253_08025, J9253_08030, sdhC, sdhD), as in step 8 of module M00009.
(7) Succinate <=> Succinyl-CoA. Reaction R00405 (sucD, sucC), as in step 7 of module M00009.
(8) Succinyl-CoA <=> 2-Oxoglutarate. Reaction R01197.
(9) 2-Oxoglutarate <=> Isocitrate. Reaction R00267 (J9253_02670, icd, J9253_13275), as in step 3 of module M00009.
(10) Isocitrate => cis-Aconitate. Reaction R01900 (acnB), as in step 2 of module M00009.
(11) cis-Aconitate => Citrate. Reaction R01325 (acnB), as in step 2 of module M00009.
(12) Citrate => (3S)-Citryl-CoA. Reaction R01322.
(13) (3S)-Citryl-CoA => Oxaloacetate + Acetyl-CoA. Reaction R00354.

[Photorespiration (module M00532, partly present)]
(1) D-Ribulose 1,5-bisphosphate => 2-Phosphoglycolate + 3-Phospho-D-glycerate. D-Ribulose 1,5-bisphosphate + Oxygen <=> 3-Phospho-D-glycerate + 2-Phosphoglycolate (R03140, EC 4.1.1.39). Catalysed by ribulose-bisphosphate carboxylase large chain: J9253_03225, J9253_03270, J9253_17580; ribulose-bisphosphate carboxylase small chain: J9253_03265, J9253_17575.
(2) 2-Phosphoglycolate => Glycolate. Reaction R01334.
(3) Glycolate + Oxygen => Glyoxylate + Hydrogen peroxide. Reaction R00475.
(4) Hydrogen peroxide => Oxygen. Reaction R00009.
(5) From the product of step 3: Glyoxylate + L-Glutamate => 2-Oxoglutarate + Glycine. Glycine + 2-Oxoglutarate <=> Glyoxylate + L-Glutamate (R00372, EC 2.6.1.44). Catalysed by alanine-glyoxylate transaminase / serine-glyoxylate transaminase / serine-pyruvate transaminase: J9253_03385, J9253_15270.
  Alternative to step 5: Glyoxylate => Glycine. L-Alanine + Glyoxylate <=> Pyruvate + Glycine (R00369, EC 2.6.1.44). Catalysed by alanine-glyoxylate transaminase / serine-glyoxylate transaminase / serine-pyruvate transaminase: J9253_03385, J9253_15270.
(6) Glycine => L-Serine. 5,10-Methylenetetrahydrofolate + Glycine + H2O <=> Tetrahydrofolate + L-Serine (R00945, EC 2.1.2.1). Catalysed by glycine hydroxymethyltransferase: J9253_06590.
(7) L-Serine + Glyoxylate <=> Hydroxypyruvate + Glycine (R00588, EC 2.6.1.45). Catalysed by alanine-glyoxylate transaminase / serine-glyoxylate transaminase / serine-pyruvate transaminase: J9253_03385, J9253_15270.
(8) Hydroxypyruvate => D-Glycerate. Reaction R01388 or R01392.
(9) D-Glycerate => 3-Phospho-D-glycerate. Reaction R01514.
(10) From the product of step 7: Glycine => Ammonia. Reaction R01221 (gcvP, lpdA, gcvT, gcvH), as in step 4 of module M00621.

[Glyoxylate cycle (module M00012, partly present)]
(1) Acetyl-CoA + Oxaloacetate <=> Citrate. Reaction R00351 (J9253_03590, prpC), as in step 1 of module M00009.
(2) Citrate => cis-Aconitate. Reaction R01325 (acnB), as in step 2 of module M00009.
(3) cis-Aconitate => Isocitrate. Reaction R01900 (acnB), as in step 2 of module M00009.
(4) Isocitrate => Glyoxylate. Isocitrate <=> Succinate + Glyoxylate (R00479, EC 4.1.3.1). Catalysed by isocitrate/methylisocitrate lyase: aceA.
(5) Acetyl-CoA + Glyoxylate <=> (S)-Malate. (S)-Malate + CoA <=> Acetyl-CoA + H2O + Glyoxylate (R00472, EC 2.3.3.9). Catalysed by malate synthase: J9253_17325.
(6) (S)-Malate <=> Oxaloacetate. Reaction R00342.

[Serine biosynthesis, glycerate-3P => serine (module M00020, partly present)]
(1) 3-Phospho-D-glycerate => 3-Phosphonooxypyruvate. 3-Phospho-D-glycerate + NAD+ <=> 3-Phosphonooxypyruvate + NADH + H+ (R01513, EC 1.1.1.95). Catalysed by D-3-phosphoglycerate dehydrogenase / 2-oxoglutarate reductase: J9253_03330.
(2) 3-Phosphonooxypyruvate => O-Phospho-L-serine. O-Phospho-L-serine + 2-Oxoglutarate <=> 3-Phosphonooxypyruvate + L-Glutamate (R04173, EC 2.6.1.52). Catalysed by phosphoserine aminotransferase: serC (J9253_03315).
(3) O-Phospho-L-serine => L-Serine. Reaction R00582.

[Further reactions]
  Acetyl-CoA => Malonyl-CoA. ATP + Acetyl-CoA + HCO3- <=> ADP + Orthophosphate + Malonyl-CoA (R00742, EC 6.4.1.2). Catalysed by acetyl-CoA carboxylase, biotin carboxylase subunit: accC (J9253_09810); acetyl-CoA carboxylase carboxyl transferase subunit alpha: J9253_03840; acetyl-CoA carboxylase carboxyl transferase subunit beta: J9253_11530; acetyl-CoA carboxylase biotin carboxyl carrier protein: J9253_09805.
  (S)-3-Hydroxybutanoyl-CoA <=> Acetoacetyl-CoA. (S)-3-Hydroxybutanoyl-CoA + NAD+ <=> Acetoacetyl-CoA + NADH + H+ (R01975, EC 1.1.1.35). Catalysed by 3-hydroxyacyl-CoA dehydrogenase: J9253_13380.
  Acetoacetyl-CoA <=> Acetyl-CoA. 2 Acetyl-CoA <=> CoA + Acetoacetyl-CoA (R00238, EC 2.3.1.9). Catalysed by acetyl-CoA C-acetyltransferase: J9253_12445.
  Acetoacetyl-CoA <=> (R)-3-Hydroxybutanoyl-CoA. (R)-3-Hydroxybutanoyl-CoA + NADP+ <=> Acetoacetyl-CoA + NADPH + H+ (R01977, EC 1.1.1.36). Catalysed by acetoacetyl-CoA reductase: phbB (J9253_12450).
  D-Glycerate => 2-Phospho-D-glycerate. D-Glycerate + ATP <=> 2-Phospho-D-glycerate + ADP (R08572, EC 2.7.1.165). Catalysed by glycerate 2-kinase: J9253_09410.
  Coenzyme M 7-mercaptoheptanoylthreonine-phosphate heterodisulfide => Coenzyme B + Coenzyme M. Coenzyme B + Coenzyme M + 2 Oxidized ferredoxin <=> Coenzyme M 7-mercaptoheptanoylthreonine-phosphate heterodisulfide + 2 Reduced ferredoxin + 2 H+ (R11931, EC 1.8.7.3). Catalysed by heterodisulfide reductase subunit B2: J9253_18170; heterodisulfide reductase subunit C2: J9253_18175.
  Coenzyme M 7-mercaptoheptanoylthreonine-phosphate heterodisulfide => Coenzyme B + Coenzyme M. Coenzyme B + Coenzyme M + 2 Coenzyme F420 + 2 Reduced ferredoxin + 2 H+ <=> Coenzyme M 7-mercaptoheptanoylthreonine-phosphate heterodisulfide + 2 Reduced coenzyme F420 + 2 Oxidized ferredoxin (R11928, EC 1.8.98.4). Catalysed by heterodisulfide reductase subunit B2: J9253_18170; heterodisulfide reductase subunit C2: J9253_18175.
  Coenzyme M 7-mercaptoheptanoylthreonine-phosphate heterodisulfide => Coenzyme B + Coenzyme M. Coenzyme B + Coenzyme M + 2 Reduced ferredoxin + 2 H+ <=> Coenzyme M 7-mercaptoheptanoylthreonine-phosphate heterodisulfide + 2 Oxidized ferredoxin + 2 Hydrogen (R11943, EC 1.8.98.5). Catalysed by heterodisulfide reductase subunit B2: J9253_18170; heterodisulfide reductase subunit C2: J9253_18175.
  Coenzyme M 7-mercaptoheptanoylthreonine-phosphate heterodisulfide => Coenzyme B + Coenzyme M. Coenzyme B + Coenzyme M + 2 Reduced ferredoxin + 2 CO2 + 2 H+ <=> Coenzyme M 7-mercaptoheptanoylthreonine-phosphate heterodisulfide + 2 Oxidized ferredoxin + 2 Formate (R11944, EC 1.8.98.6). Catalysed by heterodisulfide reductase subunit B2: J9253_18170; heterodisulfide reductase subunit C2: J9253_18175.
  Acetate => Acetyl-CoA. ATP + Acetate + CoA <=> AMP + Diphosphate + Acetyl-CoA (R00235, EC 6.2.1.1). Catalysed by acetyl-CoA synthetase: acs (J9253_13415).
  10-Formyltetrahydrofolate => 5,10-Methenyltetrahydrofolate. 5,10-Methenyltetrahydrofolate + H2O <=> 10-Formyltetrahydrofolate + H+ (R01655, EC 3.5.4.9). Catalysed by methylenetetrahydrofolate dehydrogenase (NADP+) / methenyltetrahydrofolate cyclohydrolase: folD (J9253_08780).
  5,10-Methenyltetrahydrofolate => 5,10-Methylenetetrahydrofolate. 5,10-Methylenetetrahydrofolate + NADP+ <=> 5,10-Methenyltetrahydrofolate + NADPH (R01220, EC 1.5.1.5). Catalysed by methylenetetrahydrofolate dehydrogenase (NADP+) / methenyltetrahydrofolate cyclohydrolase: folD.
  5,10-Methylenetetrahydrofolate => 5-Methyltetrahydrofolate. 5-Methyltetrahydrofolate + NAD+ <=> 5,10-Methylenetetrahydrofolate + NADH + H+ (R07168, EC 1.5.1.54). Catalysed by methylenetetrahydrofolate reductase (NADH): metF (J9253_18235).
  Oxaloacetate => Phosphoenolpyruvate. ATP + Oxaloacetate <=> ADP + Phosphoenolpyruvate + CO2 (R00341, EC 4.1.1.49). Catalysed by phosphoenolpyruvate carboxykinase (ATP): pckA (J9253_04945).
  L-Serine => O-Acetyl-L-serine. L-Serine + Acetyl-CoA <=> O-Acetyl-L-serine + CoA (R00586, EC 2.3.1.30). Catalysed by serine O-acetyltransferase: cysE (J9253_07220), cysE (J9253_12035), J9253_19055.
  D-Ribose 5-phosphate <=> 5-Phospho-alpha-D-ribose 1-diphosphate. ATP + D-Ribose 5-phosphate <=> AMP + 5-Phospho-alpha-D-ribose 1-diphosphate (R01049, EC 2.7.6.1). Catalysed by ribose-phosphate pyrophosphokinase: J9253_02235.
  Pyruvate => Acetyl-CoA. Pyruvate + CoA + NAD+ <=> Acetyl-CoA + CO2 + NADH + H+ (R00209, EC 1.2.1.104). Catalysed by pyruvate dehydrogenase E1 component: aceE (J9253_06835), aceE (J9253_16880); dihydrolipoyl dehydrogenase: lpdA; pyruvate dehydrogenase E2 component (dihydrolipoyllysine-residue acetyltransferase): aceF (J9253_06830), J9253_16875.
  2-Oxoglutarate => Succinyl-CoA. 2-Oxoglutarate + CoA + NAD+ <=> Succinyl-CoA + CO2 + NADH + H+ (R08549, EC 1.2.1.105). Catalysed by 2-oxoglutarate dehydrogenase E1 component: J9253_03150, J9253_08005; dihydrolipoyl dehydrogenase: lpdA; 2-oxoglutarate dehydrogenase E2 component (dihydrolipoamide succinyltransferase): odhB.
  alpha-D-Glucose 6-phosphate <=> beta-D-Fructose 6-phosphate (R02740, EC 5.3.1.9). Catalysed by glucose-6-phosphate isomerase: pgi.
  L-Serine => Ammonia + Pyruvate. L-Serine <=> Pyruvate + Ammonia (R00220, EC 4.3.1.19). Catalysed by threonine dehydratase: J9253_15760, ilvA (J9253_19385).
  Formate => CO2. Formate + NAD+ <=> H+ + CO2 + NADH (R00519, EC 1.17.1.9). Catalysed by formate dehydrogenase major subunit: J9253_13635; formate dehydrogenase iron-sulfur subunit: fdh3B (J9253_13640); formate dehydrogenase subunit gamma: J9253_04320, J9253_13645.

[Modules complete in this genome]
  Citrate cycle, first carbon oxidation, oxaloacetate => 2-oxoglutarate (M00010)
  Citrate cycle, second carbon oxidation, 2-oxoglutarate => oxaloacetate (M00011)
  Glycolysis, core module involving three-carbon compounds (M00002)
  Pentose phosphate pathway (Pentose phosphate cycle) (M00004)
  PRPP biosynthesis, ribose-5P => PRPP (M00005)
  Pentose phosphate pathway, oxidative phase, glucose-6P => ribulose-5P (M00006)
  Glycolysis (Embden-Meyerhof pathway), glucose => pyruvate (M00001)
  Pentose phosphate pathway, non-oxidative phase, fructose-6P => ribose-5P (M00007)
  Entner-Doudoroff pathway, glucose-6P => glyceraldehyde-3P + pyruvate (M00008)
  Citrate cycle (TCA cycle, Krebs cycle) (M00009)
  Glycine cleavage system (M00621)
  Phosphate acetyltransferase-acetate kinase pathway, acetyl-CoA => acetate (M00579)
  Pyruvate oxidation, pyruvate => acetyl-CoA (M00307)
  CAM (Crassulacean acid metabolism), light (M00169)
  Methylcitrate cycle (M00982)
